Pathway: Metabolic pathways - Tateyamaria omphalii (part 7 of 8)
KEGG pathway tom01100
Organism: Tateyamaria omphalii (Prokaryotes > Bacteria > Alphaproteobacteria > Tateyamaria)
Derived from the reference map by orthology, which does not show that the pathway is active here.

Further reactions
  Menaquinone <=> Menaquinol. Menaquinone + H+ + NADH <=> Menaquinol + NAD+ (R02964, EC 1.6.5.2). Catalysed by NAD(P)H dehydrogenase (quinone): BWR18_00800, BWR18_00805, BWR18_20365.
  4-Hydroxybenzoate <=> 3,4-Dihydroxybenzoate. 4-Hydroxybenzoate + Oxygen + NADPH + H+ <=> 3,4-Dihydroxybenzoate + NADP+ + H2O (R01298, EC 1.14.13.2). Catalysed by p-hydroxybenzoate 3-monooxygenase: BWR18_15305.
  2-Polyprenyl-6-methoxyphenol <=> 2-Polyprenyl-6-methoxy-1,4-benzoquinone. 2-Polyprenyl-6-methoxyphenol + Oxygen <=> 2-Polyprenyl-6-methoxy-1,4-benzoquinone + H2O (R08773, EC 1.14.13.-). Catalysed by 2-octaprenyl-6-methoxyphenol hydroxylase: BWR18_05005, BWR18_17835.
  2-Polyprenyl-6-methoxy-1,4-benzoquinone <=> 2-Polyprenyl-3-methyl-6-methoxy-1,4-benzoquinone. 2-Polyprenyl-6-methoxy-1,4-benzoquinone + S-Adenosyl-L-methionine <=> 2-Polyprenyl-3-methyl-6-methoxy-1,4-benzoquinone + S-Adenosyl-L-homocysteine (R08774). Catalysed by demethylmenaquinone methyltransferase / 2-methoxy-6-polyprenyl-1,4-benzoquinol methylase: BWR18_16285.
  Links Ubiquinol and Ubiquinone. 2 Ubiquinol + Oxygen + 4 H+ <=> 2 Ubiquinone + 2 H2O + 4 H+ (R11325, EC 7.1.1.7). Catalysed by cytochrome bd ubiquinol oxidase subunit I: BWR18_18170; cytochrome bd ubiquinol oxidase subunit II: BWR18_18175.
  meso-2,6-Diaminoheptanedioate <=> UDP-N-acetylmuramoyl-L-alanyl-gamma-D-glutamyl-meso-2,6-diaminopimelate. ATP + UDP-N-acetylmuramoyl-L-alanyl-D-glutamate + meso-2,6-Diaminoheptanedioate <=> ADP + Orthophosphate + UDP-N-acetylmuramoyl-L-alanyl-gamma-D-glutamyl-meso-2,6-diaminopimelate (R02788, EC 6.3.2.13). Catalysed by UDP-N-acetylmuramoyl-L-alanyl-D-glutamate--2,6-diaminopimelate ligase: BWR18_09255.
  UDP-N-acetylmuramoyl-L-alanyl-gamma-D-glutamyl-meso-2,6-diaminopimelate <=> UDP-N-acetylmuramoyl-L-alanyl-D-glutamyl-6-carboxy-L-lysyl-D-alanyl-D-alanine. ATP + UDP-N-acetylmuramoyl-L-alanyl-gamma-D-glutamyl-meso-2,6-diaminopimelate + D-Alanyl-D-alanine <=> ADP + Orthophosphate + UDP-N-acetylmuramoyl-L-alanyl-D-glutamyl-6-carboxy-L-lysyl-D-alanyl-D-alanine (R04617, EC 6.3.2.10). Catalysed by UDP-N-acetylmuramoyl-tripeptide--D-alanyl-D-alanine ligase: BWR18_09250.
  UDP-N-acetylmuramoyl-L-alanyl-D-glutamyl-6-carboxy-L-lysyl-D-alanyl-D-alanine <=> Undecaprenyl-diphospho-N-acetylmuramoyl-L-alanyl-D-glutamyl-meso-2,6-diaminopimeloyl-D-alanyl-D-alanine. UDP-N-acetylmuramoyl-L-alanyl-D-glutamyl-6-carboxy-L-lysyl-D-alanyl-D-alanine + di-trans,poly-cis-Undecaprenyl phosphate <=> UMP + Undecaprenyl-diphospho-N-acetylmuramoyl-L-alanyl-D-glutamyl-meso-2,6-diaminopimeloyl-D-alanyl-D-alanine (R05630, EC 2.7.8.13). Catalysed by phospho-N-acetylmuramoyl-pentapeptide-transferase: BWR18_09245.
  Undecaprenyl-diphospho-N-acetylmuramoyl-L-alanyl-D-glutamyl-meso-2,6-diaminopimeloyl-D-alanyl-D-alanine <=> Undecaprenyl-diphospho-N-acetylmuramoyl-(N-acetylglucosamine)-L-alanyl-D-glutamyl-meso-2,6-diaminopimeloyl-D-alanyl-D-alanine. Undecaprenyl-diphospho-N-acetylmuramoyl-L-alanyl-D-glutamyl-meso-2,6-diaminopimeloyl-D-alanyl-D-alanine + UDP-N-acetyl-alpha-D-glucosamine <=> Undecaprenyl-diphospho-N-acetylmuramoyl-(N-acetylglucosamine)-L-alanyl-D-glutamyl-meso-2,6-diaminopimeloyl-D-alanyl-D-alanine + UDP (R05032, EC 2.4.1.227). Catalysed by UDP-N-acetylglucosamine--N-acetylmuramyl-(pentapeptide) pyrophosphoryl-undecaprenol N-acetylglucosamine transferase: BWR18_09215.
  UDP-glucose <=> D-Glucose 1-phosphate. UDP-glucose + H2O <=> UMP + D-Glucose 1-phosphate (R00287, EC 3.6.1.9). Catalysed by nucleoside triphosphate diphosphatase: BWR18_06280.
  Sucrose <=> D-Glucose + D-Fructose. Sucrose + H2O <=> D-Fructose + D-Glucose (R00801, EC 3.2.1.20). Catalysed by alpha-glucosidase: BWR18_00615, BWR18_01675, BWR18_18820.
  UDP-glucose <=> alpha,alpha'-Trehalose 6-phosphate. UDP-glucose + alpha-D-Glucose 6-phosphate <=> UDP + alpha,alpha'-Trehalose 6-phosphate (R02737, EC 2.4.1.15). Catalysed by trehalose 6-phosphate synthase: BWR18_14320.
  alpha,alpha'-Trehalose 6-phosphate <=> alpha,alpha-Trehalose. alpha,alpha'-Trehalose 6-phosphate + H2O <=> alpha,alpha-Trehalose + Orthophosphate (R02778, EC 3.1.3.12). Catalysed by trehalose 6-phosphate phosphatase: BWR18_14325.
  Cellobiose <=> D-Glucose. Cellobiose + H2O <=> 2 D-Glucose (R00306, EC 3.2.1.21). Catalysed by beta-glucosidase: BWR18_00640.
  Cellodextrin <=> Cellobiose. Cellodextrin + (n-2) H2O <=> (n-2) D-Glucose + Cellobiose (R02887, EC 3.2.1.21). Catalysed by beta-glucosidase: BWR18_00640.
  beta-D-Glucoside <=> D-Glucose. beta-D-Glucoside + H2O <=> D-Glucose + ROH (R03527, EC 3.2.1.21). Catalysed by beta-glucosidase: BWR18_00640.
  D-Glucuronolactone <=> D-Glucarate. D-Glucuronolactone + NAD+ + 2 H2O <=> D-Glucarate + NADH + H+ (R02957, EC 1.2.1.3). Catalysed by aldehyde dehydrogenase (NAD+): BWR18_17945, BWR18_20335.
  O-Succinyl-L-homoserine <=> L-Homocysteine. O-Succinyl-L-homoserine + Hydrogen sulfide <=> L-Homocysteine + Succinate (R01288, EC 2.5.1.-). Catalysed by O-succinylhomoserine sulfhydrylase: BWR18_04885.
  Indole-3-acetaldehyde <=> Indole-3-acetate. Indole-3-acetaldehyde + NAD+ + H2O <=> Indole-3-acetate + NADH + H+ (R02678, EC 1.2.1.3). Catalysed by aldehyde dehydrogenase (NAD+): BWR18_17945, BWR18_20335.
  (Indol-3-yl)acetamide <=> Indole-3-acetate. (Indol-3-yl)acetamide + H2O <=> Indole-3-acetate + Ammonia (R03096, EC 3.5.1.4). Catalysed by amidase: BWR18_03625, BWR18_05815.
  (Indol-3-yl)acetamide <=> 3-Indoleacetonitrile. (Indol-3-yl)acetamide <=> 3-Indoleacetonitrile + H2O (R04020, EC 4.2.1.84). Catalysed by nitrile hydratase subunit alpha: BWR18_04695; nitrile hydratase subunit beta: BWR18_04700.
  Benzoyl-CoA <=> Benzoate. ATP + Benzoate + CoA <=> AMP + Diphosphate + Benzoyl-CoA (R01422, EC 6.2.1.25). Catalysed by 4-hydroxybenzoate-CoA ligase: BWR18_14125.
  4-Hydroxybenzoyl-CoA <=> 4-Hydroxybenzoate. ATP + 4-Hydroxybenzoate + CoA <=> AMP + Diphosphate + 4-Hydroxybenzoyl-CoA (R01300, EC 6.2.1.27). Catalysed by 4-hydroxybenzoate-CoA ligase: BWR18_14125.
  4-Hydroxybenzoyl-CoA <=> 4-Hydroxybenzoate. 4-Hydroxybenzoyl-CoA + H2O <=> 4-Hydroxybenzoate + CoA (R01301, EC 3.1.2.23). Catalysed by 4-hydroxybenzoyl-CoA thioesterase: BWR18_13925, BWR18_14095.
  Phenylacetyl-CoA <=> Phenylacetic acid. Phenylacetyl-CoA + H2O <=> Phenylacetic acid + CoA (R09840, EC 3.1.2.-). Catalysed by acyl-CoA thioesterase: BWR18_15940.
  L-Formylkynurenine <=> Formylanthranilate. L-Formylkynurenine + H2O <=> Formylanthranilate + L-Alanine (R03936, EC 3.7.1.3). Catalysed by kynureninase: BWR18_02415.
  Formylanthranilate <=> Anthranilate. Formylanthranilate + H2O <=> Formate + Anthranilate (R00988, EC 3.5.1.9). Catalysed by arylformamidase: BWR18_15045.
  Anthranilate <=> L-Kynurenine. L-Kynurenine + H2O <=> Anthranilate + L-Alanine (R00987, EC 3.7.1.3). Catalysed by kynureninase: BWR18_02415.
  3-Hydroxyanthranilate <=> Cinnavalininate. 2 3-Hydroxyanthranilate + 4 Oxygen <=> Cinnavalininate + 2 Superoxide + 2 Hydrogen peroxide + 2 H+ (R02670, EC 1.11.1.21). Catalysed by catalase-peroxidase: BWR18_18620.
  Nicotinate D-ribonucleotide <=> Nicotinate. Nicotinate D-ribonucleotide + Diphosphate + ADP + Orthophosphate <=> Nicotinate + 5-Phospho-alpha-D-ribose 1-diphosphate + ATP + H2O + H+ (R01724, EC 6.3.4.21). Catalysed by nicotinate phosphoribosyltransferase: BWR18_17680.
  Nicotinate <=> Nicotinamide. Nicotinamide + H2O <=> Nicotinate + Ammonia (R01268, EC 3.5.1.19). Catalysed by nicotinamidase/pyrazinamidase: BWR18_17675.
  Nicotinate D-ribonucleotide <=> Deamino-NAD+. Deamino-NAD+ + H2O <=> AMP + Nicotinate D-ribonucleotide (R03004, EC 3.6.1.22, 3.6.1.9). Catalysed by NAD+ diphosphatase: BWR18_14260; nucleoside triphosphate diphosphatase: BWR18_06280.
  Nicotinate D-ribonucleotide <=> Nicotinate D-ribonucleoside. Nicotinate D-ribonucleotide + H2O <=> Nicotinate D-ribonucleoside + Orthophosphate (R03346, EC 3.1.3.5). Catalysed by 5'/3'-nucleotidase: BWR18_08555; 5'-nucleotidase / UDP-sugar diphosphatase: BWR18_03225.
  Nicotinate D-ribonucleoside <=> Nicotinate. Nicotinate D-ribonucleoside + Orthophosphate <=> Nicotinate + alpha-D-Ribose 1-phosphate + H+ (R02295, EC 2.4.2.1). Catalysed by purine-nucleoside phosphorylase: BWR18_01100.
  NAD+ <=> NADP+. ATP + NAD+ <=> ADP + NADP+ (R00104, EC 2.7.1.23). Catalysed by NAD+ kinase: BWR18_03020.
  NAD+ <=> Nicotinamide. NAD+ + Histone N6-acetyl-L-lysine + H2O <=> Nicotinamide + Histone-L-lysine + O-Acetyl-ADP-ribose + H+ (R10633, EC 2.3.1.286). Catalysed by NAD-dependent protein deacetylase/lipoamidase: BWR18_01420.
  NAD+ <=> Nicotinamide. NAD+ + Protein N6-acetyl-L-lysine + H2O <=> Nicotinamide + Protein lysine + O-Acetyl-ADP-ribose + H+ (R10634, EC 2.3.1.286). Catalysed by NAD-dependent protein deacetylase/lipoamidase: BWR18_01420.
  NAD+ <=> NADP+. NADPH + NAD+ + H+ <=> NADP+ + NADH + H+ (R13176, EC 7.1.1.1). Catalysed by proton-translocating NAD(P)+ transhydrogenase subunit alpha: BWR18_08970; proton-translocating NAD(P)+ transhydrogenase subunit beta: pntB (BWR18_08965).
  dGDP <=> dGTP. dGTP + Pyruvate <=> dGDP + Phosphoenolpyruvate (R01858, EC 2.7.1.40). Catalysed by pyruvate kinase: BWR18_14490.
  dGDP <=> dGMP. ATP + dGMP <=> ADP + dGDP (R02090, EC 2.7.4.8). Catalysed by guanylate kinase: BWR18_07015.
  dCDP <=> dCMP. ATP + dCMP <=> ADP + dCDP (R01665, EC 2.7.4.25). Catalysed by CMP/dCMP kinase: BWR18_03590.
  Links Enzyme N6-(lipoyl)lysine + 4-Methyl-2-oxopentanoate and [Dihydrolipoyllysine-residue (2-methylpropanoyl)transferase] S-(3-methylbutanoyl)dihydrolipoyllysine. 4-Methyl-2-oxopentanoate + Enzyme N6-(lipoyl)lysine <=> [Dihydrolipoyllysine-residue (2-methylpropanoyl)transferase] S-(3-methylbutanoyl)dihydrolipoyllysine + CO2 (R01702, EC 1.2.4.4). Catalysed by 2-oxoisovalerate dehydrogenase E1 component: BWR18_16980.
  GDP-mannose <=> GDP-D-mannuronate. GDP-mannose + H2O + 2 NAD+ <=> GDP-D-mannuronate + 2 NADH + 2 H+ (R00880, EC 1.1.1.132). Catalysed by GDP-mannose 6-dehydrogenase: BWR18_20775.
  GDP-D-mannuronate <=> (beta-D-Mannuronate)n. GDP-D-mannuronate + (beta-D-Mannuronate)n <=> (beta-D-Mannuronate)n + GDP (R08692, EC 2.4.1.33). Catalysed by mannuronan synthase: BWR18_20770.
  (beta-D-Mannuronate)n <=> (Alginate)n (R08693, EC 5.1.3.37). Catalysed by mannuronan 5-epimerase: BWR18_20755.
  (Alginate)n <=> Oligouronide with 4-deoxy-alpha-L-erythro-hex-4-enopyranuronosyl group (R03706, EC 4.2.2.3). Catalysed by poly(beta-D-mannuronate) lyase: BWR18_20730.
  L-Alanine <=> Pyruvate. L-Alanine + NAD+ + H2O <=> Pyruvate + Ammonia + NADH + H+ (R00396, EC 1.4.1.1). Catalysed by alanine dehydrogenase: BWR18_14395.
  L-Alanine <=> D-Alanine (R00401, EC 5.1.1.1). Catalysed by alanine racemase: BWR18_08495.
  2,3-Dihydroxytoluene <=> 2-Hydroxy-6-keto-2,4-heptadienoate. 2,3-Dihydroxytoluene + Oxygen <=> 2-Hydroxy-6-keto-2,4-heptadienoate (R04089, EC 1.13.11.2). Catalysed by catechol 2,3-dioxygenase: BWR18_18690.
  Formate <=> CO2. Formate + NAD+ <=> H+ + CO2 + NADH (R00519, EC 1.17.1.9). Catalysed by formate dehydrogenase major subunit: BWR18_18260, BWR18_20625; formate dehydrogenase iron-sulfur subunit: BWR18_20620; formate dehydrogenase beta subunit: BWR18_04845.
  4-Guanidinobutanamide <=> 4-Guanidinobutanoate. 4-Guanidinobutanamide + H2O <=> 4-Guanidinobutanoate + Ammonia (R03180, EC 3.5.1.4). Catalysed by amidase: BWR18_03625, BWR18_05815.
  4-Guanidinobutanoate <=> 4-Aminobutanoate. 4-Guanidinobutanoate + H2O <=> 4-Aminobutanoate + Urea (R01990, EC 3.5.3.7). Catalysed by guanidinobutyrase: BWR18_06295.
  5-Guanidino-2-oxopentanoate <=> 4-Guanidinobutanal. 5-Guanidino-2-oxopentanoate <=> 4-Guanidinobutanal + CO2 (R03178, EC 4.1.1.75). Catalysed by 5-guanidino-2-oxopentanoate decarboxylase: BWR18_04905.
  D-Arginine <=> 5-Guanidino-2-oxopentanoate. D-Arginine + 2-Oxo acid <=> 5-Guanidino-2-oxopentanoate + D-Amino acid (R02924, EC 2.6.1.21). Catalysed by D-alanine transaminase: BWR18_14520.
  L-Arginine <=> 5-Guanidino-2-oxopentanoate. L-Arginine + Pyruvate <=> 5-Guanidino-2-oxopentanoate + L-Alanine (R08197, EC 2.6.1.84). Catalysed by arginine:pyruvate transaminase: BWR18_08205.
  Indole <=> L-Tryptophan. L-Serine + Indole <=> L-Tryptophan + H2O (R00674, EC 4.2.1.20). Catalysed by tryptophan synthase alpha chain: BWR18_03600; tryptophan synthase beta chain: BWR18_03515.
  Pyridoxal phosphate <=> Pyridoxamine phosphate. Pyridoxamine phosphate + H2O + Oxygen <=> Pyridoxal phosphate + Ammonia + Hydrogen peroxide (R00277, EC 1.4.3.5). Catalysed by pyridoxamine 5'-phosphate oxidase: BWR18_06885, BWR18_08255.
  D-Gluconic acid <=> D-Glucono-1,5-lactone. D-Glucono-1,5-lactone + H2O <=> D-Gluconic acid (R01519, EC 3.1.1.17). Catalysed by gluconolactonase: BWR18_19910.
  D-Glucono-1,5-lactone <=> D-Glucose. D-Glucose + Quinone <=> D-Glucono-1,5-lactone + Hydroquinone (R00305, EC 1.1.5.9). Catalysed by glucose dehydrogenase: BWR18_01810.
  D-Gluconic acid <=> 6-Phospho-D-gluconate. ATP + D-Gluconic acid <=> ADP + 6-Phospho-D-gluconate (R01737, EC 2.7.1.12). Catalysed by gluconokinase: BWR18_20005.
  2-Dehydro-3-deoxy-D-gluconate <=> (4S)-4,6-Dihydroxy-2,5-dioxohexanoate. 2-Dehydro-3-deoxy-D-gluconate + NAD+ <=> (4S)-4,6-Dihydroxy-2,5-dioxohexanoate + NADH + H+ (R01542, EC 1.1.1.127). Catalysed by 2-dehydro-3-deoxy-D-gluconate 5-dehydrogenase: BWR18_16990.
  O-Phospho-L-serine <=> L-Cysteine. O-Phospho-L-serine + Hydrogen sulfide <=> L-Cysteine + Orthophosphate (R07274, EC 2.5.1.47). Catalysed by cysteine synthase: BWR18_06845.
  Tryptamine <=> Indole-3-acetaldehyde. Tryptamine + H2O + Oxygen <=> Indole-3-acetaldehyde + Ammonia + Hydrogen peroxide (R02173, EC 1.4.3.4). Catalysed by monoamine oxidase: BWR18_15485.
  Thymine <=> Thymidine. Thymidine + Orthophosphate <=> Thymine + 2-Deoxy-D-ribose 1-phosphate (R01570, EC 2.4.2.4). Catalysed by thymidine phosphorylase: BWR18_03060.
  Thymidine <=> dTMP. ATP + Thymidine <=> ADP + dTMP (R01567, EC 2.7.1.21). Catalysed by thymidine kinase: BWR18_11320.
  dTTP <=> dTMP. dTTP + H2O <=> dTMP + Diphosphate (R11323, EC 3.6.1.9, 3.6.1.-). Catalysed by nucleoside triphosphate diphosphatase: BWR18_06280; nucleoside triphosphate pyrophosphatase: BWR18_01440, BWR18_16550.
  Thymidine <=> dTMP. dTMP + H2O <=> Thymidine + Orthophosphate (R01569, EC 3.1.3.5, 3.1.3.89). Catalysed by 5'/3'-nucleotidase: BWR18_08555; 5'-nucleotidase: BWR18_16415; 5'-nucleotidase / UDP-sugar diphosphatase: BWR18_03225.
  3-Hydroxypimeloyl-CoA <=> 3-Oxopimeloyl-CoA. 3-Hydroxypimeloyl-CoA + NAD+ <=> 3-Oxopimeloyl-CoA + NADH + H+ (R05305, EC 1.1.1.35). Catalysed by 3-hydroxyacyl-CoA dehydrogenase / enoyl-CoA hydratase / 3-hydroxybutyryl-CoA epimerase: BWR18_03145; 3-hydroxyacyl-CoA dehydrogenase: BWR18_00470.
  Biotin <=> Biotinyl-5'-AMP. ATP + Biotin <=> Diphosphate + Biotinyl-5'-AMP (R01074, EC 6.3.4.15). Catalysed by BirA family transcriptional regulator, biotin operon repressor / biotin---[acetyl-CoA-carboxylase] ligase: BWR18_08680, BWR18_20670.
  Biotinyl-5'-AMP <=> Holo-[carboxylase]. Biotinyl-5'-AMP + Apo-[carboxylase] <=> AMP + Holo-[carboxylase] (R05145, EC 6.3.4.15). Catalysed by BirA family transcriptional regulator, biotin operon repressor / biotin---[acetyl-CoA-carboxylase] ligase: BWR18_08680, BWR18_20670.
  (S)-Ureidoglycine <=> (S)-Ureidoglycolate. (S)-Ureidoglycine + H2O <=> (S)-Ureidoglycolate + Ammonia (R05554, EC 3.5.3.26). Catalysed by (S)-ureidoglycine aminohydrolase: BWR18_18125.
  (S)-Ureidoglycolate <=> Urea. (S)-Ureidoglycolate <=> Glyoxylate + Urea (R00776, EC 4.3.2.3). Catalysed by ureidoglycolate lyase: BWR18_18130.
  Urea <=> HCO3-. Urea + 2 H2O <=> HCO3- + 2 Ammonia (R13420, EC 3.5.1.5). Catalysed by urease subunit alpha: BWR18_11035; urease subunit beta: BWR18_11020; urease subunit gamma: BWR18_11015.
  HCO3- <=> CO2. HCO3- + H+ <=> CO2 + H2O (R10092, EC 4.2.1.1). Catalysed by carbonic anhydrase: BWR18_15915.
  Maltose <=> D-Glucose. Maltose + H2O <=> 2 D-Glucose (R00028, EC 3.2.1.20). Catalysed by alpha-glucosidase: BWR18_00615, BWR18_01675, BWR18_18820.
  4a-Hydroxytetrahydrobiopterin <=> Dihydrobiopterin. 4a-Hydroxytetrahydrobiopterin <=> Dihydrobiopterin + H2O (R04734, EC 4.2.1.96). Catalysed by 4a-hydroxytetrahydrobiopterin dehydratase: BWR18_14880.
  L-Ornithine <=> L-Proline. L-Ornithine <=> L-Proline + Ammonia (R00671, EC 4.3.1.12). Catalysed by ornithine cyclodeaminase: BWR18_05970.
  Naringenin <=> Naringenin 7-O-beta-D-glucoside. Naringenin 7-O-beta-D-glucoside + H2O <=> Naringenin + beta-D-Glucose (R13081, EC 3.2.1.21). Catalysed by beta-glucosidase: BWR18_00640.
  Tyramine <=> 4-Hydroxyphenylacetaldehyde. Tyramine + H2O + Oxygen <=> 4-Hydroxyphenylacetaldehyde + Ammonia + Hydrogen peroxide (R02382, EC 1.4.3.4). Catalysed by monoamine oxidase: BWR18_15485.
  1-Hydroxy-1,2-dihydrolycopene <=> 3,4-Dihydroanhydrorhodovibrin. 1-Hydroxy-1,2-dihydrolycopene + S-Adenosyl-L-methionine <=> 3,4-Dihydroanhydrorhodovibrin + S-Adenosyl-L-homocysteine (R07527, EC 2.1.1.210). Catalysed by demethylspheroidene O-methyltransferase: BWR18_20230.
  3,4-Dihydroanhydrorhodovibrin <=> 3',4'-Dihydrorhodovibrin. 3,4-Dihydroanhydrorhodovibrin + H2O <=> 3',4'-Dihydrorhodovibrin (R07528, EC 4.2.1.131). Catalysed by carotenoid 1,2-hydratase: BWR18_20215.
  3',4'-Dihydrorhodovibrin <=> 3,4,3',4'-Tetrahydrospirilloxanthin. 3',4'-Dihydrorhodovibrin + S-Adenosyl-L-methionine <=> 3,4,3',4'-Tetrahydrospirilloxanthin + S-Adenosyl-L-homocysteine (R07529, EC 2.1.1.210). Catalysed by demethylspheroidene O-methyltransferase: BWR18_20230.
  Spirilloxanthin <=> 2-Ketospirilloxanthin. Spirilloxanthin + 2 Oxygen + 4 Reduced ferredoxin + 4 H+ <=> 2-Ketospirilloxanthin + 3 H2O + 4 Oxidized ferredoxin (R07525, EC 1.14.15.9). Catalysed by spheroidene monooxygenase: BWR18_20190.
  2-Ketospirilloxanthin <=> 2,2'-Diketospirilloxanthin. 2-Ketospirilloxanthin + 2 Oxygen + 4 Reduced ferredoxin + 4 H+ <=> 2,2'-Diketospirilloxanthin + 3 H2O + 4 Oxidized ferredoxin (R07526, EC 1.14.15.9). Catalysed by spheroidene monooxygenase: BWR18_20190.
  (2R)-3-Sulfolactate <=> 3-Sulfopyruvate. (2R)-3-Sulfolactate + NADP+ <=> 3-Sulfopyruvate + NADPH + H+ (R07137, EC 1.1.1.338). Catalysed by (2R)-3-sulfolactate dehydrogenase (NADP+): BWR18_04315.
  (S)-4-Hydroxymandelonitrile <=> Dhurrin. Dhurrin + H2O <=> (S)-4-Hydroxymandelonitrile + beta-D-Glucose (R10035, EC 3.2.1.21). Catalysed by beta-glucosidase: BWR18_00640.
  Reduced FMN <=> FMN. Reduced FMN + NADP+ <=> FMN + NADPH + H+ (R05706, EC 1.5.1.39). Catalysed by FMN reductase [NAD(P)H]: BWR18_17200.
  Reduced FMN <=> Dimethylbenzimidazole. Reduced FMN + Oxygen <=> Dimethylbenzimidazole + D-Erythrose 4-phosphate + H2O (R09083, EC 1.13.11.79). Catalysed by 5,6-dimethylbenzimidazole synthase: BWR18_13980.
  S-(Hydroxymethyl)glutathione <=> S-Formylglutathione. S-(Hydroxymethyl)glutathione + NAD+ <=> S-Formylglutathione + NADH + H+ (R06983, EC 1.1.1.284). Catalysed by S-(hydroxymethyl)glutathione dehydrogenase / alcohol dehydrogenase: BWR18_11075.
  S-Formylglutathione <=> Formate. S-Formylglutathione + H2O <=> Formate + Glutathione (R00527, EC 3.1.2.12). Catalysed by S-formylglutathione hydrolase: BWR18_17110.
  N-Methyl-L-glutamate <=> Formaldehyde. N-Methyl-L-glutamate + Acceptor + H2O <=> L-Glutamate + Formaldehyde + Reduced acceptor (R00609, EC 1.5.99.5). Catalysed by methylglutamate dehydrogenase subunit A: BWR18_12205; methylglutamate dehydrogenase subunit B: BWR18_12200; methylglutamate dehydrogenase subunit C: BWR18_12195; methylglutamate dehydrogenase subunit D: BWR18_12190.
  D-Galacturonate <=> D-Galactaro-1,5-lactone. D-Galacturonate + NAD+ <=> D-Galactaro-1,5-lactone + NADH + H+ (R10841, EC 1.1.1.203). Catalysed by uronate dehydrogenase: BWR18_12245.
  Acetone <=> Methyl acetate. Acetone + NADPH + H+ + Oxygen <=> Methyl acetate + NADP+ + H2O (R10704, EC 1.14.13.226). Catalysed by acetone monooxygenase (methyl acetate-forming): BWR18_02365.
  Methyl acetate <=> Acetate. Methyl acetate + H2O <=> Acetate + Methanol (R10705, EC 3.1.1.114). Catalysed by methyl acetate hydrolase: BWR18_02360.
  Molybdoenzyme molybdenum cofactor <=> Guanylyl molybdenum cofactor. Molybdoenzyme molybdenum cofactor + GTP <=> Guanylyl molybdenum cofactor + Diphosphate (R11581, EC 2.7.7.77). Catalysed by molybdenum cofactor guanylyltransferase: BWR18_11825.
  Molybdoenzyme molybdenum cofactor <=> Cytidylyl molybdenum cofactor. Molybdoenzyme molybdenum cofactor + CTP <=> Cytidylyl molybdenum cofactor + Diphosphate (R11582, EC 2.7.7.76). Catalysed by molybdenum cofactor cytidylyltransferase: BWR18_05500, BWR18_06030.
  Dopamine <=> 3,4-Dihydroxyphenylacetaldehyde. Dopamine + H2O + Oxygen <=> 3,4-Dihydroxyphenylacetaldehyde + Ammonia + Hydrogen peroxide (R04300, EC 1.4.3.4). Catalysed by monoamine oxidase: BWR18_15485.
  3-Methoxytyramine <=> 3-Methoxy-4-hydroxyphenylacetaldehyde. 3-Methoxytyramine + H2O + Oxygen <=> 3-Methoxy-4-hydroxyphenylacetaldehyde + Hydrogen peroxide + Ammonia (R04890, EC 1.4.3.4). Catalysed by monoamine oxidase: BWR18_15485.
  5-Oxoproline <=> L-Glutamate. ATP + 5-Oxoproline + 2 H2O <=> ADP + Orthophosphate + L-Glutamate (R00251, EC 3.5.2.9). Catalysed by 5-oxoprolinase (ATP-hydrolysing) subunit A: BWR18_15470; 5-oxoprolinase (ATP-hydrolysing) subunit C: BWR18_15465.
  Propanoate <=> Propanoyl-CoA. ATP + Propanoate + CoA <=> AMP + Diphosphate + Propanoyl-CoA (R00925, EC 6.2.1.1, 6.2.1.17). Catalysed by acetyl-CoA synthetase: BWR18_01910, BWR18_08840; propionyl-CoA synthetase: prpE (BWR18_03090).
  Propanoate <=> Propanoyl phosphate. ATP + Propanoate <=> ADP + Propanoyl phosphate (R01353, EC 2.7.2.1). Catalysed by acetate kinase: BWR18_14640, BWR18_19555.
  myo-Inositol 4-phosphate <=> myo-Inositol. myo-Inositol 4-phosphate + H2O <=> myo-Inositol + Orthophosphate (R01186, EC 3.1.3.25). Catalysed by myo-inositol-1(or 4)-monophosphatase: BWR18_09825, BWR18_15810.
  4-Aminobutyraldehyde <=> 4-Aminobutanoate. 4-Aminobutyraldehyde + NADP+ + H2O <=> 4-Aminobutanoate + NADPH + H+ (R01986, EC 1.2.1.3). Catalysed by aldehyde dehydrogenase (NAD+): BWR18_17945, BWR18_20335.
  4-Aminobutyraldehyde <=> 4-Aminobutanoate. 4-Aminobutyraldehyde + NAD+ + H2O <=> 4-Aminobutanoate + NADH + H+ (R02549, EC 1.2.1.3). Catalysed by aldehyde dehydrogenase (NAD+): BWR18_17945, BWR18_20335.
  Putrescine <=> 4-Aminobutyraldehyde. Putrescine + Pyruvate <=> 4-Aminobutyraldehyde + L-Alanine (R08714, EC 2.6.1.113). Catalysed by putrescine---pyruvate transaminase: BWR18_17450.
  5-Hydroxy-N-formylkynurenine <=> 5-Hydroxykynurenine. 5-Hydroxy-N-formylkynurenine + H2O <=> 5-Hydroxykynurenine + Formate (R04911, EC 3.5.1.9). Catalysed by arylformamidase: BWR18_15045.
  L-Noradrenaline <=> 3,4-Dihydroxymandelaldehyde. L-Noradrenaline + H2O + Oxygen <=> 3,4-Dihydroxymandelaldehyde + Ammonia + Hydrogen peroxide (R02532, EC 1.4.3.4). Catalysed by monoamine oxidase: BWR18_15485.
  3,4-Dihydroxymandelaldehyde <=> L-Adrenaline. L-Adrenaline + H2O + Oxygen <=> 3,4-Dihydroxymandelaldehyde + Methylamine + Hydrogen peroxide (R02919, EC 1.4.3.4). Catalysed by monoamine oxidase: BWR18_15485.
  L-Metanephrine <=> 3-Methoxy-4-hydroxyphenylglycolaldehyde. L-Metanephrine + H2O + Oxygen <=> 3-Methoxy-4-hydroxyphenylglycolaldehyde + Hydrogen peroxide + Methylamine (R04894, EC 1.4.3.4). Catalysed by monoamine oxidase: BWR18_15485.
  3,4-Dihydroxymandelaldehyde <=> 3,4-Dihydroxyphenylethyleneglycol. 3,4-Dihydroxyphenylethyleneglycol + NAD+ <=> 3,4-Dihydroxymandelaldehyde + NADH + H+ (R04880, EC 1.1.1.1). Catalysed by S-(hydroxymethyl)glutathione dehydrogenase / alcohol dehydrogenase: BWR18_11075; alcohol dehydrogenase, propanol-preferring: BWR18_10285.
  L-Normetanephrine <=> 3-Methoxy-4-hydroxyphenylglycolaldehyde. L-Normetanephrine + H2O + Oxygen <=> 3-Methoxy-4-hydroxyphenylglycolaldehyde + Ammonia + Hydrogen peroxide (R04893, EC 1.4.3.4). Catalysed by monoamine oxidase: BWR18_15485.
  Creatine <=> Sarcosine. Creatine + H2O <=> Sarcosine + Urea (R01566, EC 3.5.3.3). Catalysed by creatinase: BWR18_15040.
  Creatinine <=> Creatine. Creatinine + H2O <=> Creatine (R01884, EC 3.5.2.10). Catalysed by creatinine amidohydrolase: BWR18_00790.
  Creatinine <=> N-Methylhydantoin. Creatinine + H2O <=> N-Methylhydantoin + Ammonia (R02922, EC 3.5.4.21). Catalysed by cytosine/creatinine deaminase: BWR18_00815, BWR18_14070, BWR18_15695.
  3'-Phosphoadenylyl sulfate <=> Adenylyl sulfate. 3'-Phosphoadenylyl sulfate + H2O <=> Adenylyl sulfate + Orthophosphate (R00508, EC 3.1.3.7). Catalysed by 3'(2'), 5'-bisphosphate nucleotidase: BWR18_16850.
  Galactitol <=> D-Tagatose. Galactitol + NAD+ <=> D-Tagatose + NADH + H+ (R02928, EC 1.1.1.16). Catalysed by galactitol 2-dehydrogenase / sorbitol dehydrogenase: BWR18_02795.
  D-Galactose <=> D-Galactono-1,4-lactone. D-Galactose + NAD+ <=> D-Galactono-1,4-lactone + NADH + H+ (R01094, EC 1.1.1.48). Catalysed by galactose dehydrogenase: BWR18_10350.
  D-Galactose <=> D-Galactono-1,4-lactone. D-Galactose + NADP+ <=> D-Galactono-1,4-lactone + NADPH + H+ (R01097, EC 1.1.1.120, 1.1.1.48). Catalysed by galactose dehydrogenase: BWR18_10350.
  Raffinose <=> Sucrose. Raffinose + H2O <=> D-Galactose + Sucrose (R01103, EC 3.2.1.22). Catalysed by alpha-galactosidase: BWR18_10355.
  Melibiose <=> D-Glucose. Melibiose + H2O <=> D-Galactose + D-Glucose (R01101, EC 3.2.1.22). Catalysed by alpha-galactosidase: BWR18_10355.
  D-Gal alpha 1->6D-Gal alpha 1->6D-Glucose <=> D-Galactose. D-Gal alpha 1->6D-Gal alpha 1->6D-Glucose + H2O <=> D-Galactose + Melibiose (R05549, EC 3.2.1.22). Catalysed by alpha-galactosidase: BWR18_10355.
  Raffinose <=> Stachyose. Stachyose + H2O <=> Raffinose + D-Galactose (R03634, EC 3.2.1.22). Catalysed by alpha-galactosidase: BWR18_10355.
  sn-Glycerol 3-phosphate <=> Glycerone phosphate. sn-Glycerol 3-phosphate + NAD+ <=> Glycerone phosphate + NADH + H+ (R00842, EC 1.1.1.94). Catalysed by glycerol-3-phosphate dehydrogenase (NAD(P)+): BWR18_16370.
  sn-Glycerol 3-phosphate <=> Glycerone phosphate. sn-Glycerol 3-phosphate + NADP+ <=> Glycerone phosphate + NADPH + H+ (R00844, EC 1.1.1.94). Catalysed by glycerol-3-phosphate dehydrogenase (NAD(P)+): BWR18_16370.
  sn-Glycerol 3-phosphate <=> Glycerol. ATP + Glycerol <=> ADP + sn-Glycerol 3-phosphate (R00847, EC 2.7.1.30). Catalysed by glycerol kinase: BWR18_20025.
  sn-Glycerol 3-phosphate <=> Glycerone phosphate. sn-Glycerol 3-phosphate + FAD <=> Glycerone phosphate + FADH2 (R00848, EC 1.1.5.3). Catalysed by glycerol-3-phosphate dehydrogenase: BWR18_20030.
  sn-Glycerol 3-phosphate <=> 1-Acyl-sn-glycerol 3-phosphate. Acyl phosphate + sn-Glycerol 3-phosphate <=> 1-Acyl-sn-glycerol 3-phosphate + Orthophosphate (R12241, EC 2.3.1.275). Catalysed by acyl phosphate:glycerol-3-phosphate acyltransferase: BWR18_11935.
  Lactosylceramide <=> Globotriaosylceramide. H2O + Globotriaosylceramide <=> D-Galactose + Lactosylceramide (R05961, EC 3.2.1.22). Catalysed by alpha-galactosidase: BWR18_10355.
  4-Deoxy-L-threo-hex-4-enopyranuronate <=> 5-Dehydro-4-deoxy-D-glucuronate (R13196, EC 4.2.99.25). Catalysed by unsaturated pyranuronate lyase: BWR18_10240.
  Phosphatidylglycerophosphate <=> Phosphatidylglycerol. Phosphatidylglycerophosphate + H2O <=> Phosphatidylglycerol + Orthophosphate (R02029, EC 3.1.3.27). Catalysed by phosphatidylglycerophosphatase A: BWR18_07810.
  CDP-diacylglycerol + Phosphatidylglycerol <=> Cardiolipin. Phosphatidylglycerol + CDP-diacylglycerol <=> Cardiolipin + CMP (R02030, EC 2.7.8.41). Catalysed by cardiolipin synthase (CMP-forming): BWR18_12020.
  D-Glucose 6-phosphate <=> D-Glucose. ATP + D-Glucose <=> ADP + D-Glucose 6-phosphate (R00299, EC 2.7.1.2). Catalysed by glucokinase: BWR18_00540.
  D-Glucose 6-phosphate <=> D-Fructose 6-phosphate (R00771, EC 5.3.1.9). Catalysed by glucose-6-phosphate isomerase: BWR18_07565.
  D-Ornithine <=> 5-Amino-2-oxopentanoic acid. D-Ornithine + 2-Oxo acid <=> 5-Amino-2-oxopentanoic acid + D-Amino acid (R02459, EC 2.6.1.21). Catalysed by D-alanine transaminase: BWR18_14520.
  Glutathione <=> Cys-Gly. Glutathione + H2O <=> Cys-Gly + L-Glutamate (R00494, EC 3.4.19.13). Catalysed by gamma-glutamyltranspeptidase / glutathione hydrolase: BWR18_17875.
  Cys-Gly <=> Glycine + L-Cysteine. Cys-Gly + H2O <=> L-Cysteine + Glycine (R00899, EC 3.4.11.1, 3.4.11.2). Catalysed by leucyl aminopeptidase: BWR18_06355, BWR18_15925; aminopeptidase N: BWR18_09050.
  Glutathione <=> (5-L-Glutamyl)-L-amino acid. Glutathione + L-Amino acid <=> Cys-Gly + (5-L-Glutamyl)-L-amino acid (R01262, EC 2.3.2.2). Catalysed by gamma-glutamyltranspeptidase / glutathione hydrolase: BWR18_17875.
  Glutathione <=> R-S-Glutathione. RX + Glutathione <=> Halide + R-S-Glutathione (R03522, EC 2.5.1.18). Catalysed by glutathione S-transferase: BWR18_01770, BWR18_03155, BWR18_04760, BWR18_07085, BWR18_08815, BWR18_08820, BWR18_16060, BWR18_17265, BWR18_18245, BWR18_18885.
  R-S-Glutathione <=> R-S-Cysteinylglycine. R-S-Glutathione + H2O <=> R-S-Cysteinylglycine + L-Glutamate (R03916, EC 2.3.2.2). Catalysed by gamma-glutamyltranspeptidase / glutathione hydrolase: BWR18_17875.
  R-S-Cysteinylglycine <=> S-Substituted L-cysteine. R-S-Cysteinylglycine + H2O <=> S-Substituted L-cysteine + Glycine (R04951, EC 3.4.11.1, 3.4.11.2). Catalysed by leucyl aminopeptidase: BWR18_06355, BWR18_15925; aminopeptidase N: BWR18_09050.
  Glutathione disulfide <=> Glutathione. 2 Glutathione + NADP+ <=> Glutathione disulfide + NADPH + H+ (R00115, EC 1.8.1.7). Catalysed by glutathione reductase (NADPH): BWR18_01845, BWR18_04775.
  Glutathione <=> 5-Oxoproline + Cys-Gly. Glutathione <=> Cys-Gly + 5-Oxoproline (R11861, EC 4.3.2.7). Catalysed by glutathione-specific gamma-glutamylcyclotransferase: BWR18_11675.
  Glutathione disulfide <=> Glutathione. Hydrogen peroxide + 2 Glutathione <=> Glutathione disulfide + 2 H2O (R00274, EC 1.11.1.9). Catalysed by glutathione peroxidase: BWR18_17295.
  Glutathione disulfide <=> Glutathione. 2 Glutathione + ROOH <=> Glutathione disulfide + H2O + ROH (R12578, EC 1.11.1.27). Catalysed by glutaredoxin/glutathione-dependent peroxiredoxin: BWR18_14870.
  (R)-2,3-Dihydroxypropane-1-sulfonate <=> (2R)-3-Sulfolactate. (R)-2,3-Dihydroxypropane-1-sulfonate + 2 NAD+ + H2O <=> (2R)-3-Sulfolactate + 2 NADH + 2 H+ (R09545, EC 1.1.1.308). Catalysed by sulfopropanediol 3-dehydrogenase: BWR18_03280.
  Nitroalkane <=> Nitrite. Ethylnitronate + Oxygen + Reduced FMN <=> Acetaldehyde + Nitrite + FMN + H2O (R00025, EC 1.13.12.16). Catalysed by nitronate monooxygenase: BWR18_07120.
  Peptide <=> L-Proline. Peptide + H2O <=> L-Proline + Peptide (R00135, EC 3.4.11.5). Catalysed by proline iminopeptidase: BWR18_07175, BWR18_16755.
